Vitamin B6 metabolism in Escherichia coli 5905
Subsystem of AGORA2 Escherichia coli 5905, a genome-scale metabolic model of Escherichia coli 5905, version 2.01. It holds 15 reactions and 20 genes.

reaction | equation | compartment | EC | gene rule | PMID
Erythrose 4-phosphate dehydrogenase | D-Erythrose 4-phosphate + H2O + NAD+ <=> 4-Phospho-D-erythronate + 2 H+ + NADH | cytosol | 1.2.1.72 | 1005558.3.2189.peg | -
Erythronate 4-phosphate (4per) dehydrogenase | 4-Phospho-D-erythronate + NAD+ <=> H+ + NADH + 2-Oxo-3-hydroxy-4-phosphobutanoate | cytosol | 1.1.1.290 | 1005558.3.3462_3.peg | -
O-Phospho-4-hydroxy-L-threonine:2-oxoglutarate aminotransferase | L-glutamate + 2-Oxo-3-hydroxy-4-phosphobutanoate <=> 2-Oxoglutarate + O-Phospho-4-hydroxy-L-threonine | cytosol | 2.6.1.52 | 1005558.3.1409.peg | -
4-Hydroxy-L-threonine synthase | H2O + O-Phospho-4-hydroxy-L-threonine => 4-Hydroxy-L-threonine + phosphate | cytosol | 4.2.3.1 | WP_000781063.1 or BE22_RS24275 | -
NAD-dependent threonine 4-phosphate dehydrogenase | NAD+ + O-Phospho-4-hydroxy-L-threonine <=> 2-Amino-3-oxo-4-phosphonooxybutyrate + H+ + NADH | cytosol | 1.1.1.262 | 1005558.3.360_6.peg | -
4-hydroxythreonine-4-phosphate dehydrogenase | 2-Amino-3-oxo-4-phosphonooxybutyrate + H+ => 3-Amino-2-oxopropyl phosphate + CO2 | cytosol | 1.1.1.262 | BE22_RS24040 or WP_000241259.1 | -
pyridoxine 5-phosphate synthase | 3-Amino-2-oxopropyl phosphate + 1-deoxy-D-xylulose 5-phosphate => 2 H2O + H+ + Pyridoxine 5-phosphate + phosphate | cytosol | 2.6.99.2 | 1005558.3.3725.peg | -
Pyridoxine 5-Phosphate Oxidase | O2 + Pyridoxine 5-phosphate => Hydrogen peroxide + Pyridoxal 5-phosphate | cytosol | 1.4.3.5 | 1005558.3.2591.peg | -
Pyridoxal 5-Phosphate Phosphatase | H2O + Pyridoxal 5-phosphate => phosphate + Pyridoxal | cytosol | 3.1.3.74 | 1005558.3.1210_16.peg | -
Pyridoxal Kinase | ATP + Pyridoxal => ADP + H+ + Pyridoxal 5-phosphate | cytosol | 2.7.1.35 | 1005558.3.2589_11.peg or 1005558.3.3580_11.peg | -
pyridoxine 5-phosphate oxidase (anaerboic | NAD+ + Pyridoxine 5-phosphate => H+ + NADH + Pyridoxal 5-phosphate | cytosol | 1.4.3.5 | - | -
4-(phosphonooxy)threonine:NAD oxidoreductase | NAD+ + O-Phospho-4-hydroxy-L-threonine <=> 3-Amino-2-oxopropyl phosphate + CO2 + NADH | cytosol | - | BE22_RS24040 or WP_000241259.1 | -
Pyridoxamine Kinase | ATP + Pyridoxamine => ADP + H+ + Pyridoxamine 5-phosphate | cytosol | 2.7.1.35 | (BE22_RS09055 or WP_000977230.1 or BE22_RS13615) or (WP_000241671.1 or BE22_RS24280) | -
Pyridoxamine 5-Phosphate Oxidase | H2O + O2 + Pyridoxamine 5-phosphate => Hydrogen peroxide + Ammonium + Pyridoxal 5-phosphate | cytosol | 1.4.3.5 | WP_000611604.1 or BE22_RS13605 | -
Pyridoxine Kinase | ATP + Pyridoxine => ADP + H+ + Pyridoxine 5-phosphate | cytosol | 2.7.1.35 | (BE22_RS09055 or WP_000977230.1 or BE22_RS13615) or (BE22_RS24280 or WP_000241671.1) | -

Genes: WP_000781063.1, BE22_RS24275, BE22_RS24040, WP_000241259.1, 1005558.3.2189.peg, 1005558.3.1409.peg, 1005558.3.2591.peg, 1005558.3.3725.peg, 1005558.3.3462_3.peg, 1005558.3.360_6.peg, WP_000611604.1, BE22_RS13605, BE22_RS09055, WP_000977230.1, BE22_RS13615, WP_000241671.1, BE22_RS24280, 1005558.3.2589_11.peg, 1005558.3.3580_11.peg, 1005558.3.1210_16.peg